Cardiolipin Biosynthesis CL(14:0/18:1(9Z)/20:0/22:1(13Z)) (SMP0096797, PW097820)

Organism: Drosophila melanogaster
Category: Metabolic

Description:
Cardiolipin (CL) is an important component of the inner mitochondrial membrane where it constitutes about 20% of the total lipid composition. It is essential for the optimal function of numerous enzymes that are involved in mitochondrial energy metabolism (Wikipedia). Cardiolipin biosynthesis occurs mainly in the mitochondria, but there also exists an alternative synthesis route for CDP-diacylglycerol that takes place in the endoplasmic reticulum. This second route may supplement this pathway. All membrane-localized enzymes are coloured dark green in the image. First, dihydroxyacetone phosphate (or glycerone phosphate) from glycolysis is used by the cytosolic enzyme glycerol-3-phosphate dehydrogenase [NAD(+)] to synthesize sn-glycerol 3-phosphate. Second, the mitochondrial outer membrane enzyme glycerol-3-phosphate acyltransferase esterifies an acyl-group to the sn-1 position of sn-glycerol 3-phosphate to form 1-acyl-sn-glycerol 3-phosphate (lysophosphatidic acid or LPA). Third, the enzyme 1-acyl-sn-glycerol-3-phosphate acyltransferase converts LPA into phosphatidic acid (PA or 1,2-diacyl-sn-glycerol 3-phosphate) by esterifying an acyl-group to the sn-2 position of the glycerol backbone. PA is then transferred to the inner mitochondrial membrane to continue cardiolipin synthesis. Fourth, magnesium-dependent phosphatidate cytidylyltransferase catalyzes the conversion of PA into CDP-diacylglycerol. Fifth, CDP-diacylglycerol--glycerol-3-phosphate 3-phosphatidyltransferase synthesizes phosphatidylglycerophosphate (PGP). Sixth, phosphatidylglycerophosphatase and protein-tyrosine phosphatase dephosphorylates PGP to form phosphatidylglycerol (PG). Last, cardiolipin synthase catalyzes the synthesis of cardiolipin by transferring a phosphatidyl group from a second CDP-diacylglycerol to PG. It requires a divalent metal cation cofactor.

Proteins:
Phosphatidate cytidylyltransferase (CdsA-RA, B6IDT4); BcDNA.GH07066 (mino, Q9Y137); 1-acyl-sn-glycerol-3-phosphate acyltransferase (Agpat1, Q9VYJ4); Glycerol-3-phosphate dehydrogenase [NAD(+)], cytoplasmic (Gpdh, Q9VML0); CDP-diacylglycerol--glycerol-3-phosphate 3-phosphatidyltransferase (PL D, Q9VE36); Phosphatidylglycerophosphatase and protein-tyrosine phosphatase 1 (PTPMT1, Q9VCI6); Probable cardiolipin synthase (CMP-forming) (CLS, Q9VBN4)

Metabolites:
CDP-DG(14:0/18:1(9Z)); CDP-DG(20:0/22:1(13Z)); CL(14:0/18:1(9Z)/20:0/22:1(13Z)); Coenzyme A; Cytidine monophosphate; Cytidine triphosphate; Dihydroxyacetone phosphate; Glycerol 3-phosphate; Hydrogen Ion; LPA(14:0/0:0); NAD; NADH; Oleoyl-CoA; PA(14:0/18:1(9Z)); PG(14:0/18:1(9Z)); PGP(14:0/18:1(9Z)); Phosphate; Pyrophosphate; Tetradecanoyl-CoA; Water

Reactions and transport:
1. NADH + Dihydroxyacetone phosphate + Hydrogen Ion => NAD + Glycerol 3-phosphate; catalysed by Glycerol-3-phosphate dehydrogenase [NAD(+)], cytoplasmic (Gpdh)
2. Tetradecanoyl-CoA + Glycerol 3-phosphate => Coenzyme A + LPA(14:0/0:0); catalysed by BcDNA.GH07066 (mino)
3. Oleoyl-CoA + LPA(14:0/0:0) => Coenzyme A + PA(14:0/18:1(9Z)); catalysed by 1-acyl-sn-glycerol-3-phosphate acyltransferase (Agpat1)
4. Transport: PA(14:0/18:1(9Z)) [Mitochondrial Outer Membrane] => PA(14:0/18:1(9Z)) [Mitochondrial Inner Membrane]
5. Cytidine triphosphate + PA(14:0/18:1(9Z)) => CDP-DG(14:0/18:1(9Z)) + Pyrophosphate; catalysed by Phosphatidate cytidylyltransferase (CdsA-RA); EC 2.7.7.41
6. CDP-DG(14:0/18:1(9Z)) + Glycerol 3-phosphate => Cytidine monophosphate + PGP(14:0/18:1(9Z)); catalysed by CDP-diacylglycerol--glycerol-3-phosphate 3-phosphatidyltransferase (PL D); EC 2.7.8.5
7. Water + PGP(14:0/18:1(9Z)) => PG(14:0/18:1(9Z)) + Phosphate; catalysed by Phosphatidylglycerophosphatase and protein-tyrosine phosphatase 1 (PTPMT1)
8. PG(14:0/18:1(9Z)) + CDP-DG(20:0/22:1(13Z)) => Cytidine monophosphate + CL(14:0/18:1(9Z)/20:0/22:1(13Z)); catalysed by Probable cardiolipin synthase (CMP-forming) (CLS)

Linked pathways:
Glycolysis via Dihydroxyacetone phosphate